AGORA2 Citrobacter sp A1: Alanine and aspartate metabolism
Organism: Citrobacter sp A1
10 reactions and 13 genes.

1. Alanine Racemase, EC 5.1.1.1
   L-alanine ⇌ D-alanine  (cytosol)
   Genes: WYG_RS10670 or WYG_RS11955 or WYG_RS03425

2. D-alanine--D-alanine ligase (EC 6.3.2.4)
   2 D-alanine + ATP → ADP + D-Alanyl-D-alanine + proton + hydrogenphosphate  (cytosol)

3. D-Amino acid dehydrogenase, EC 1.4.99.1
   D-alanine + Flavin adenine dinucleotide oxidized + Water → Flavin adenine dinucleotide reduced + Ammonium + Pyruvate  (cytosol)
   Genes: WYG_RS10665

4. Argininosuccinate Lyase, EC 4.3.2.1
   N(omega)-(L-Arginino)succinate ⇌ L-arginine + Fumarate  (cytosol)
   Genes: WYG_RS08110

5. Argininosuccinate Synthase, EC 6.3.4.5
   L-aspartate + ATP + L-citrulline → AMP + N(omega)-(L-Arginino)succinate + proton + Diphosphate  (cytosol)
   Genes: WYG_RS19290

6. Asparagine Synthase (Glutamine-Hydrolysing), EC 6.3.5.4
   L-aspartate + ATP + L-glutamine + Water → AMP + L-asparagine + L-glutamate + proton + Diphosphate  (cytosol)
   Genes: WYG_RS22200

7. L-Asparagine Amidohydrolase / Cyanoamino Acid Metabolism / Nitrogen Metabolism Ec:3.5.1.1 Ec:3.5.1.38
   L-asparagine + Water → L-aspartate + Ammonium  (cytosol)
   Genes: WYG_RS16880

8. asparagine synthetase, EC 6.3.1.1
   L-aspartate + ATP + Ammonium → AMP + L-asparagine + proton + Diphosphate  (cytosol)
   Genes: WYG_RS05765

9. L-aspartase, EC 4.3.1.1
   L-aspartate → Fumarate + Ammonium  (cytosol)
   Genes: WYG_RS16390

10. Aspartate Transaminase, EC 2.6.1.1
   2-Oxoglutarate + L-aspartate ⇌ L-glutamate + Oxaloacetate  (cytosol)
   Genes: WYG_RS17920 or WYG_RS03970 or WYG_RS21020

Genes: WYG_RS10670, WYG_RS11955, WYG_RS03425, WYG_RS08110, WYG_RS19290, WYG_RS22200, WYG_RS05765, WYG_RS16390, WYG_RS17920, WYG_RS03970, WYG_RS21020, WYG_RS10665, WYG_RS16880